Tropane, piperidine and pyridine alkaloid biosynthesis in Dictyoglomus thermophilum (strain ATCC 35947 / DSM 3960 / H-6-12)
Subsystem of Path2Models BMID000000140912, a genome-scale metabolic model of Dictyoglomus thermophilum (strain ATCC 35947 / DSM 3960 / H-6-12). It holds 2 reactions and 1 gene.
The model assigns no subsystems; reactions are grouped by the KEGG pathway of their KEGG reaction, so a group may be only a fragment of its pathway. Arrows are two-way because the pipeline did not curate directions.

reaction | equation | compartment | EC | gene rule | PMID
L-Phenylalanine:2-oxoglutarate aminotransferase | 2-oxoglutarate + L-phenylalanine ⇌ keto-phenylpyruvate + L-glutamate | intracellular | 2.6.1.1, 2.6.1.24, 2.6.1.42, 2.6.1.5, 2.6.1.57, 2.6.1.58, 2.6.1.60, 2.6.1.7, 2.6.1.9 | DICTH_0994 | -
L-phenylalanine:pyruvate aminotransferase | pyruvate + L-phenylalanine ⇌ keto-phenylpyruvate + L-alanine zwitterion | intracellular | 2.6.1.58 | DICTH_0994 | -